Exchange and demand reactions in an organism or community that the file does not name
Subsystem of Longilinea_sp (FreilichLab/Supplementary_methanogenesis), a genome-scale metabolic model of an organism or community that the file does not name. It holds 58 reactions.

Boundary reactions, extracellular_0, both ways: Acetate; ala-L-asp-L; L-Valine; gly-asn-L; Mn2+; Cd2+; L-Leucine; Gly-Met; Phosphate; D-Ribose; Zn2+; Mg; gly-pro-L; Nitrate; Cys-Gly; Gly-Tyr; H2O; Citrate; Gly-Leu; NH3; ala-L-glu-L; L-Isoleucine; Formate; Hg2+; Maltohexaose; Ala-His; D-Glucose; Fe2+; ala-L-Thr-L; Maltose; Cl-; Ca2+; gly-glu-L; Amylotriose; Thiamin; Gly-Gln; Pb; met-L-ala-L; Gly-Cys; L-Lactate; gly-asp-L; Thyminose; Co2+; H+; PPi; Ala-Gln; Gly-Phe; Cu2+; Sulfate; L-alanylglycine; fe3; H2S; K+; Ala-Leu.

Boundary reactions, extracellular_0, leaves the system: O2; CO2.

Boundary reactions, cytosol_0, both ways: Biomass; glycogen(n-1).